Homologous recombination - Rhizobium sp. SL42
KEGG pathway rhiu03440
Organism: Rhizobium sp. SL42 (Prokaryotes > Bacteria > Alphaproteobacteria > Rhizobium)
Genes are placed on KEGG's reference pathway by orthology. The organism may not use every step.
Only part of this genome's gene assignments is listed here.
Class: Genetic Information Processing > Replication and repair

Genes
* ruvC (IM739_17050): crossover junction endodeoxyribonuclease RuvC [K01159; EC 3.1.21.10]
* polA (IM739_03590): DNA polymerase I [K02335; EC 2.7.7.7]
* dnaE (IM739_10365): DNA polymerase III subunit alpha [K02337; EC 2.7.7.7]
* recA (IM739_13935): recombination protein RecA [K03553]
* recN (IM739_14745): DNA repair protein RecN (Recombination protein N) [K03631]
* recG (IM739_12455): ATP-dependent DNA helicase RecG [K03655; EC 5.6.2.4]
